One subsystem of AGORA2 Salmonella enterica subsp enterica serovar Dublin str UC16, a genome-scale metabolic model of Salmonella enterica subsp enterica serovar Dublin str UC16, version 2.01: 20 reactions and 33 genes.

- D-Erythrose 4-phosphate + H2O + Phosphoenolpyruvate -> 2-Dehydro-3-deoxy-D-arabino-heptonate 7-phosphate + phosphate in the cytosol. 3-deoxy-D-arabino-heptulosonate 7-phosphate synthetase (EC 4.1.2.15), encoded by unknown genes and (A670_RS20855 or A670_RS21260 or A670_RS21650).
- 2-Dehydro-3-deoxy-D-arabino-heptonate 7-phosphate -> 3-Dehydroquinate + phosphate in the cytosol. 3-dehydroquinate synthase (EC 4.2.3.4), encoded by A670_RS09060 or WP_000439824.1.
- 3-Dehydroquinate -> 3-Dehydroshikimate + H2O in the cytosol. 3-dehydroquinate dehydratase, irreversible (EC 4.2.1.10), encoded by A670_RS21205.
- 3-Dehydroshikimate + H+ + NADPH <-> NADP+ + Shikimate in the cytosol. shikimate dehydrogenase (EC 1.1.1.25), encoded by A670_RS12760 or A670_RS21200 or WP_000166716.1 or A670_RS24955 or WP_000451200.1 or WP_000383488.1.
- NAD+ + Shikimate <-> 3-Dehydroshikimate + H+ + NADH in the cytosol. shikimate:NAD+ 3-oxidoreductase, encoded by WP_000383488.1.
- ATP + Shikimate -> ADP + H+ + Shikimate 5-phosphate in the cytosol. shikimate kinase (EC 2.7.1.71), encoded by 1192688.3.171_3.peg or 1192688.3.3645_1.peg.
- Phosphoenolpyruvate + Shikimate 5-phosphate <-> 5-O-(1-Carboxyvinyl)-3-phosphoshikimate + phosphate in the cytosol. 3-phosphoshikimate 1-carboxyvinyltransferase (EC 2.5.1.19), encoded by 1192688.3.504_6.peg.
- 5-O-(1-Carboxyvinyl)-3-phosphoshikimate -> chorismate + phosphate in the cytosol. chorismate synthase (EC 4.2.3.5), encoded by 1192688.3.4938.peg.
- chorismate -> Prephenate in the cytosol. chorismate mutase (EC 5.4.99.5), encoded by 1192688.3.4746_10_23.peg or 1192688.3.4748_10_13.peg.
- L-Arogenate + 2-Oxoglutarate <-> L-glutamate + Prephenate in the cytosol. L-arogenate aminotransferase, encoded by WP_001576371.1 or A670_RS13365.
- 2-Oxoglutarate + L-phenylalanine <-> L-glutamate + keto-phenylpyruvate in the cytosol. Phenylalanine Transaminase (EC 2.6.1.1, 2.6.1.42, 2.6.1.5, 2.6.1.57, 2.6.1.58, 2.6.1.9), encoded by 1192688.3.2017_20.peg or 1192688.3.264_21.peg or 1192688.3.2657_21.peg or 1192688.3.2782_16.peg or 1192688.3.3008_21.peg or 1192688.3.3214_21.peg or 1192688.3.524_21.peg.
- L-Arogenate + Oxaloacetate <-> L-aspartate + Prephenate in the cytosol. L-arogenate:2-oxoglutarate aminotransferase (EC 2.6.1.57), encoded by 1192688.3.2017_20.peg or 1192688.3.264_21.peg or 1192688.3.2657_21.peg or 1192688.3.2782_16.peg or 1192688.3.3008_21.peg or 1192688.3.3214_21.peg or 1192688.3.524_21.peg.
- H+ + Prephenate -> CO2 + H2O + keto-phenylpyruvate in the cytosol. prephenate dehydratase (EC 4.2.1.51), encoded by 1192688.3.4748_10_13.peg.
- NADP+ + Quinate <-> 3-Dehydroquinate + H+ + NADPH in the cytosol. L-quinate:NADP+ 3-oxidoreductase, encoded by WP_000383488.1.
- NAD+ + Quinate <-> 3-Dehydroquinate + H+ + NADH in the cytosol. Quinate:NAD+ 5-oxidoreductase, encoded by WP_000383488.1.
- H2O + 2-Hydroxy-6-oxonona-2,4-diene-1,9-dioate -> H+ + 2-Oxopent-4-enoate + Succinate in the cytosol. 2-hydroxy-6-ketonona-2,4-dienedioic acid hydrolase (EC 3.7.1.-), encoded by A670_RS10415.
- H2O + 2-hydroxy-6-ketononatrienedioate -> Fumarate + H+ + 2-Oxopent-4-enoate in the cytosol. 2-hydroxy-6-ketononotrienedioate hydrolase (EC 3.7.1.14), encoded by A670_RS10415.
- H+ + L-phenylalanine -> CO2 + 2-phenylethanamine in the cytosol. L-Phenylalanine Carboxy-Lyase (EC 4.1.1.28, 4.1.1.53), encoded by A670_RS24835 or WP_001005548.1.
- H2O + O2 + 2-phenylethanamine -> Hydrogen peroxide + Ammonium + phenylacetaldehyde in the cytosol. Phenethylamine Oxidase (EC 1.4.3.21, 1.4.3.4, 1.4.3.6), encoded by WP_001094307.1.
- L-phenylalanine <-> trans-Cinnamate + Ammonium in the cytosol. L-Phenylalanine ammonia-lyase, encoded by WP_001095241.1 or A670_RS24120.

Genes: 1192688.3.4746_10_23.peg, 1192688.3.4748_10_13.peg, 1192688.3.4938.peg, A670_RS20855, A670_RS21260, A670_RS21650, A670_RS09060, WP_000439824.1, A670_RS21205, A670_RS10415, WP_001576371.1, A670_RS13365, 1192688.3.2017_20.peg, 1192688.3.264_21.peg, 1192688.3.2657_21.peg, 1192688.3.2782_16.peg, 1192688.3.3008_21.peg, 1192688.3.3214_21.peg, 1192688.3.524_21.peg, WP_001094307.1, A670_RS24835, WP_001005548.1, 1192688.3.504_6.peg, WP_001095241.1, A670_RS24120, WP_000383488.1, A670_RS12760, A670_RS21200, WP_000166716.1, A670_RS24955, WP_000451200.1, 1192688.3.171_3.peg, 1192688.3.3645_1.peg

Subsystem: Phenylalanine metabolism